One subsystem of AGORA2 Enterococcus faecium HF50215, a genome-scale metabolic model of Enterococcus faecium HF50215, version 2.01: 4 reactions and 7 genes.

1. Ferroxidase, EC 1.16.3.1
   4 Fe2+ + 4 H+ + O2 → 4 Fe3+ + 2 H2O  (cytosol)
   Genes: SSG_RS14770 or SSG_RS12620 or SSG_RS04985

2. GTP diphosphokinase, EC 2.7.6.5
   ATP + GTP → AMP + Guanosine 3-diphosphate 5-triphosphate + H+  (cytosol)
   Genes: (SSG_RS18070 or SSG_RS13335) or SSG_RS13440

3. Riboflavin Kinase, EC 2.7.1.26
   ATP + Riboflavin → ADP + FMN + H+  (cytosol)
   Genes: 1157485.3.1906_17_19.peg

4. FMN Adenylyltransferase, EC 2.7.7.2
   ATP + FMN + H+ → FAD + Diphosphate  (cytosol)
   Genes: 1157485.3.1906_17_19.peg

Genes: SSG_RS14770, SSG_RS12620, SSG_RS04985, 1157485.3.1906_17_19.peg, SSG_RS18070, SSG_RS13335, SSG_RS13440

Subsystem: Vitamin B2 metabolism